Organism: Homo sapiens
Category: Metabolic

## Summary
A triglyceride (TG, triacylglycerol, TAG, or triacylglyceride) is an ester derived from glycerol and three fatty acids. Triglycerides are the main constituents of body fat in humans and other animals, as well as vegetable fat. They are also present in the blood to enable the bidirectional transference of adipose fat and blood glucose from the liver, and are a major component of human skin oils. (Wikipedia) De novo biosynthesis of triglycerides is also known as the phosphatidic acid pathway, and it is mainly associated with the liver and adipose tissue. All membrane-localized enzymes are coloured dark green in the image. First, dihydroxyacetone phosphate (or glycerone phosphate) from glycolysis is used by the cytosolic enzyme glycerol-3-phosphate dehydrogenase [NAD(+)] to synthesize sn-glycerol 3-phosphate. Second, the mitochondrial outer membrane enzyme glycerol-3-phosphate acyltransferase esterifies an acyl-group to the sn-1 position of sn-glycerol 3-phosphate to form 1-acyl-sn-glycerol 3-phosphate (lysophosphatidic acid or LPA). The next three steps are localized to the endoplasmic reticulum membrane. The enzyme 1-acyl-sn-glycerol-3-phosphate acyltransferase converts LPA into phosphatidic acid (1,2-diacyl-sn-glycerol 3-phosphate) by esterifying an acyl-group to the sn-2 position of the glycerol backbone. Next, magnesium-dependent phosphatidate phosphatase catalyzes the conversion of phosphatidic acid into diacylglycerol. Last, the enzyme diacylglycerol O-acyltransferase synthesizes triacylglycerol from diacylglycerol and a fatty acyl-CoA.

## Proteins
Glycerol-3-phosphate acyltransferase 1, mitochondrial (GPAM, Q9HCL2); Glycerol-3-phosphate dehydrogenase [NAD(+)], cytoplasmic (GPD1, P21695); 1-acyl-sn-glycerol-3-phosphate acyltransferase alpha (AGPAT1, Q99943); Diacylglycerol O-acyltransferase 1 (DGAT1, O75907); Phosphatidate phosphatase LPIN1 (LPIN1, Q14693)

## Metabolites
Coenzyme A; DG(16:0/18:1(11Z)/0:0); Dihydroxyacetone phosphate; Docosahexaenoyl-CoA; Glycerol 3-phosphate; Hydrogen Ion; LPA(16:0/0:0); NAD; NADH; PA(16:0/18:1(11Z)); Palmityl-CoA; Phosphate; TG(16:0/18:1(11Z)/22:6(4Z,7Z,10Z,13Z,16Z,19Z)); Water; cis-Vaccenoyl-CoA

## Steps
1. NADH + Dihydroxyacetone phosphate + Hydrogen Ion => NAD + Glycerol 3-phosphate; catalyst: Glycerol-3-phosphate dehydrogenase [NAD(+)], cytoplasmic (GPD1)
2. Palmityl-CoA + Glycerol 3-phosphate => Coenzyme A + LPA(16:0/0:0); catalyst: Glycerol-3-phosphate acyltransferase 1, mitochondrial (GPAM)
3. LPA(16:0/0:0) + cis-Vaccenoyl-CoA => Coenzyme A + PA(16:0/18:1(11Z)); catalyst: 1-acyl-sn-glycerol-3-phosphate acyltransferase alpha (AGPAT1)
4. Water + PA(16:0/18:1(11Z)) => DG(16:0/18:1(11Z)/0:0) + Phosphate; catalyst: Phosphatidate phosphatase LPIN1 (LPIN1)
5. Docosahexaenoyl-CoA + DG(16:0/18:1(11Z)/0:0) => Coenzyme A + TG(16:0/18:1(11Z)/22:6(4Z,7Z,10Z,13Z,16Z,19Z)); catalyst: Diacylglycerol O-acyltransferase 1 (DGAT1)

## Linked pathways
Glycolysis via Dihydroxyacetone phosphate

## References
PMID 18238778, PMID 21873652, PMID 16214399, PMID 8944226, PMID 24549054, PMID 7772607, PMID 14702039, PMID 17974005

Pathway: De Novo Triacylglycerol Biosynthesis TG(16:0/18:1(11Z)/22:6(4Z,7Z,10Z,13Z,16Z,19Z)) (SMP0017831, PW018706)